beta-Lactam resistance - Pseudomonas aeruginosa RP73
KEGG pathway prp01501
Organism: Pseudomonas aeruginosa RP73 (Prokaryotes > Bacteria > other Gammaproteobacteria > Pseudomonas)
Genes are placed on KEGG's reference pathway by orthology. The organism may not use every step.
Class: Human Diseases > Drug resistance: antimicrobial

Interactions and regulation (reference wiring, genes placed by orthology)
- Key: -> activation, -| inhibition, => induced expression, =| repressed expression, --- binding, -+- dissociation, ..> indirect effect, -/- lost interaction, ... state change.
- UDPMurNAc(oyl-L-Ala-D-gamma-Glu-L-Lys-D-Ala-D-Ala) -| M062_21675 [ampR]
- Colistin (INN)/Polymyxin B (INN) -> M062_09405 [parS] (indirect effect)
- M062_09405 [parS] -> M062_09410 [parR] (phosphorylation)
- M062_09410 [parR] =| M062_00950 [oprD]/M062_14325 [oprD]
- M062_09410 [parR] => M062_10525 [mexX]; M062_10520 [mexY]
- M062_00950 [oprD]/M062_14325 [oprD] -> beta-Lactam antibiotics
- beta-Lactam antibiotics -| M062_26585 [mrcA]; M062_21140 [mrdA]; M062_11875 [ftsI]/M062_23275 [ftsI]; the complex of M062_02140 [acrB]/M062_23055 [acrB]/M062_10520 [mexY] + M062_23050 [acrA]/M062_10525 [mexX] + M062_21850 [tolC] group (M062_21850 [tolC], M062_26225 [tolC], M062_12955 [tolC], M062_24175 [tolC], M062_02145 [oprM])
- beta-Lactam antibiotics -> M062_23150 [ampG]/M062_22225 [ampG] (indirect effect)
- M062_23150 [ampG]/M062_22225 [ampG] -> M062_16075 [nagZ] (indirect effect)
- M062_16075 [nagZ] -| M062_21675 [ampR] (indirect effect)
- M062_19670 [nalC] =| M062_19660 [armR]
- M062_19660 [armR] -| M062_02130 [mexR] (indirect effect)
- M062_02130 [mexR] =| M062_23050 [acrA]; M062_02140 [acrB]/M062_23055 [acrB]; M062_02145 [oprM]
- M062_18930 [nalD] =| M062_23050 [acrA]; M062_02140 [acrB]/M062_23055 [acrB]; M062_02145 [oprM]
- ampC -| beta-Lactam antibiotics
- M062_29035 [blaOXA-50] -| beta-Lactam antibiotics

Genes
- M062_00950: porin [K18093; EC 3.4.21.-]
- M062_14325: membrane protein [K18093; EC 3.4.21.-]
- M062_23150: permease [K08218]
- M062_22225: MFS transporter [K08218]
- M062_16075: beta-hexosaminidase [K01207; EC 3.2.1.52]
- M062_21675: LysR family transcriptional regulator [K17850]
- M062_09405: ATPase [K18072; EC 2.7.13.3]
- M062_09410: transcriptional regulator [K18073]
- M062_28820: release factor H-coupled RctB family protein [K18148]
- M062_10525: hemolysin D [K18094]
- M062_10520: hydrogenase expression protein HypA [K18095]
- M062_19670: TetR family transcriptional regulator [K18130]
- M062_19660: antirepressor [K18150]
- M062_02130: MarR family transcriptional regulator [K18131]
- M062_18930: TetR family transcriptional regulator [K18135]
- M062_23050: RND transporter [K03585]
- M062_02140: multidrug transporter [K18138]
- M062_23055: acriflavine resistance protein B [K18138]
- M062_02145: multidrug transporter [K18139]
- M062_21850: membrane protein [K12340]
- M062_26225: channel protein TolC [K12340]
- M062_12955: membrane protein [K12340]
- M062_24175: membrane protein [K12340]
- M062_26585: peptidase [K05366; EC 2.4.99.28, 3.4.16.4]
- M062_21140: penicillin-binding protein 2 [K05515; EC 3.4.16.4]
- M062_11875: cell division protein [K03587; EC 3.4.16.4]
- M062_23275: cell division protein [K03587; EC 3.4.16.4]
- ampC (M062_21680): beta-lactamase [K20320; EC 3.5.2.6]
- M062_29035: beta-lactamase [K18973; EC 3.5.2.6]
